One subsystem of Lactobacillus plantarum strain FlyG7.1.6 (Tjmoutinho/Lactobacillus), a genome-scale metabolic model of Lactiplantibacillus plantarum: 18 reactions and 5 genes.
The model file names no subsystems; reactions are grouped by the subsystem or pathway that their identifiers have in BiGG, VMH, KEGG or MetaCyc, so a group may be only a fragment of its pathway.

1. precorrin-8X methylmutase, EC 5.4.1.2, 5.4.99.60
   2 H+ + Cobalt-precorrin 8 <-> Cobyrinate  (cytosol)
   Genes: 1590_._618_._peg_._586

2. Precorrin 8X 11,12-methylmutase, EC 5.4.1.2, 5.4.99.61
   3 H+ + Precorrin 8 <-> Hydrogenobyrinate  (cytosol)
   Genes: 1590_._618_._peg_._586

3. rxn06887, EC 6.3.5.9
   2 H2O + 2 ATP + 2 L-Glutamine + Hydrogenobyrinate <-> 2 ADP + 2 Phosphate + 2 L-Glutamate + 2 H+ + Hydrogenobyrinate diamide  (cytosol)
   Genes: 1590_._618_._peg_._979

4. L-Glutamate:tRNA(Glu) ligase (AMP-forming), EC 6.1.1.17, 6.1.1.24
   ATP + L-Glutamate + tRNA-Glu -> PPi + AMP + H+ + L-Glutamyl-tRNA-Glu  (cytosol)
   Genes: 1590_._618_._peg_._917

5. protoheme ferro-lyase (protoporphyrin-forming), EC 4.99.1.1
   Protoporphyrin + Fe2+ <-> Heme + 2 H+  (cytosol)
   Genes: 1590_._618_._peg_._3321

6. Nicotinate-nucleotide:dimethylbenzimidazole phospho-D-ribosyltransferase, EC 2.4.2.21
   Nicotinate ribonucleotide + Dimethylbenzimidazole -> H+ + Niacin + alpha-Ribazole 5'-phosphate  (cytosol)

7. alpha-ribazole 5-phosphate phosphatase, EC 3.1.3.73
   H2O + alpha-Ribazole 5'-phosphate -> Phosphate + alpha-Ribazole  (cytosol)

8. Adenosylcobalamin 5'-phosphate synthase, EC 2.7.8.26
   alpha-Ribazole + Adenosylcobinamide-GDP -> H+ + GMP + Calomide  (cytosol)

9. ATP:cobinamide Cobeta-adenosyltransferase, EC 2.5.1.17
   ATP + H+ + Cobinamide -> Triphosphate + Adenosyl cobinamide  (cytosol)

10. Adenosyl cobinamide kinase, EC 2.7.1.156
   ATP + Adenosyl cobinamide <-> ADP + H+ + Adenosyl cobinamide phosphate  (cytosol)
   Genes: 1590_._618_._peg_._2813

11. rxn04413, EC 2.7.1.156
   GTP + Adenosyl cobinamide <-> GDP + H+ + Adenosyl cobinamide phosphate  (cytosol)
   Genes: 1590_._618_._peg_._2813

12. Adenosyl cobinamide phosphate guanyltransferase, EC 2.7.7.62
   GTP + Adenosyl cobinamide phosphate -> PPi + H+ + Adenosylcobinamide-GDP  (cytosol)

13. Protoporphyrinogen-IX:oxygen oxidoreductase, EC 1.3.3.4
   6 H2O + 2 Protoporphyrin -> 3 O2 + 2 ProtoporphyrinogenIX  (cytosol)

14. Coproporphyrinogen:oxygen oxidoreductase(decarboxylating), EC 1.3.3.3
   2 H2O + 2 CO2 + ProtoporphyrinogenIX -> O2 + 2 H+ + CoproporphyrinogenIII  (cytosol)

15. Uroporphyrinogen-III carboxy-lyase, EC 4.1.1.37
   4 CO2 + CoproporphyrinogenIII -> 4 H+ + UroporphyrinogenIII  (cytosol)

16. S-Adenosyl-L-methionine:uroporphyrin-III C-methyltransferase, EC 2.1.1.107
   2 S-Adenosyl-L-methionine + UroporphyrinogenIII -> 2 S-Adenosyl-homocysteine + H+ + Precorrin 2  (cytosol)

17. S-Adenosyl-L-methionine:uroporphyrin-III C-methyltransferase, EC 1.3.1.76
   NAD + Precorrin 2 -> NADH + 2 H+ + Sirohydrochlorin  (cytosol)

18. S-Adenosyl-L-methionine:uroporphyrin-III C-methyltransferase, EC 4.99.1.4
   Sirohydrochlorin + Fe2+ -> 2 H+ + Siroheme  (cytosol)

Subsystem: Porphyrin and chlorophyll metabolism